One subsystem of Clostridium_sp_L2_50_kbase_refined (hzauzqy/Exogenous-Nutrients), a genome-scale metabolic model of an organism or community that the file does not name: 12 reactions and 9 genes.

1. 1,4-beta-D-Glucan glucohydrolase, EC 3.2.1.21, 3.2.1.74
   cellobiose + Water -> 2 D-glucose  (cytosol)
   Genes: Clostridium_sp._L2-50.fna_assembly.RAST.CDS.1044 or Clostridium_sp._L2-50.fna_assembly.RAST.CDS.1699 or Clostridium_sp._L2-50.fna_assembly.RAST.CDS.2347

2. cellobiose phosphorylase, EC 2.4.1.20
   cellobiose + hydrogenphosphate <-> D-Glucose 1-phosphate + D-glucose  (cytosol)
   Genes: Clostridium_sp._L2-50.fna_assembly.RAST.CDS.1159

3. Maltodextrin phosphorylase (maltopentaose), EC 2.4.1.1
   maltopentaose + hydrogenphosphate <-> D-Glucose 1-phosphate + Maltotetraose  (cytosol)
   Genes: Clostridium_sp._L2-50.fna_assembly.RAST.CDS.2135 or Clostridium_sp._L2-50.fna_assembly.RAST.CDS.1154

4. Maltodextrin phosphorylase (maltohexaose), EC 2.4.1.1
   Maltohexaose + hydrogenphosphate <-> D-Glucose 1-phosphate + maltopentaose  (cytosol)
   Genes: Clostridium_sp._L2-50.fna_assembly.RAST.CDS.1154 or Clostridium_sp._L2-50.fna_assembly.RAST.CDS.2135

5. Amylomaltase (maltopentaose), EC 2.4.1.25
   Maltose + maltopentaose -> D-glucose + Maltohexaose  (cytosol)
   Genes: Clostridium_sp._L2-50.fna_assembly.RAST.CDS.460

6. Maltose phosphorylase
   Maltose + hydrogenphosphate <-> beta D-Glucose 1-phosphate + D-glucose  (cytosol)
   Genes: Clostridium_sp._L2-50.fna_assembly.RAST.CDS.1154 or Clostridium_sp._L2-50.fna_assembly.RAST.CDS.2135

7. Amylomaltase (maltohexaose), EC 2.4.1.25
   Maltose + Maltohexaose -> D-glucose + maltoheptaose  (cytosol)
   Genes: Clostridium_sp._L2-50.fna_assembly.RAST.CDS.460

8. Amylomaltase (maltotetraose), EC 2.4.1.25
   Maltose + Maltotetraose -> D-glucose + maltopentaose  (cytosol)
   Genes: Clostridium_sp._L2-50.fna_assembly.RAST.CDS.460

9. maltodextrin phosphorylase
   Maltotetraose + hydrogenphosphate -> D-Glucose 1-phosphate + maltotriose  (cytosol)
   Genes: Clostridium_sp._L2-50.fna_assembly.RAST.CDS.1154 or Clostridium_sp._L2-50.fna_assembly.RAST.CDS.2135

10. Amylomaltase (maltotriose), EC 2.4.1.25
   Maltose + maltotriose -> D-glucose + Maltotetraose  (cytosol)
   Genes: Clostridium_sp._L2-50.fna_assembly.RAST.CDS.460

11. Fructoselysine Kinase
   ATP + fructoselysine -> ADP + fructoselysine Phosphate + proton  (cytosol)
   Genes: Clostridium_sp._L2-50.fna_assembly.RAST.CDS.227

12. Alpha-Glucosidase, EC 3.2.1.20
   Water + Maltose -> 2 D-glucose  (cytosol)
   Genes: Clostridium_sp._L2-50.fna_assembly.RAST.CDS.1402

Subsystem: Starch and sucrose metabolism